One subsystem of AGORA2 Porphyromonadaceae nov ERR2221374, a genome-scale metabolic model of Porphyromonadaceae nov ERR2221374, version 2.01: 4 reactions and 5 genes.
Reactions are grouped by the subsystem they have in other AGORA2 strains.

1. Glyoxylate Oxidase
   glyoxylate + Water + Nicotinamide adenine dinucleotide -> 2 proton + Nicotinamide adenine dinucleotide - reduced + oxalate(2-)  (cytoplasm)
   Genes: ERR2221374.contigs.RAST.CDS.2756

2. Glycolate dehydrogenase (NAD), EC 1.1.1.26
   glyoxylate + proton + Nicotinamide adenine dinucleotide - reduced -> glycolate + Nicotinamide adenine dinucleotide  (cytoplasm)
   Genes: ERR2221374.contigs.RAST.CDS.2147 and ERR2221374.contigs.RAST.CDS.2147

3. Glycolate Dehydrogenase (NADP), EC 1.1.1.79
   glyoxylate + proton + Nicotinamide adenine dinucleotide phosphate - reduced -> glycolate + Nicotinamide adenine dinucleotide phosphate  (cytoplasm)
   Genes: ERR2221374.contigs.RAST.CDS.2147 and ERR2221374.contigs.RAST.CDS.2147

4. Phosphoglycolate Phosphatase, EC 3.1.3.18
   2-phosphonatoglycolate(3-) + Water -> glycolate + hydrogenphosphate  (cytoplasm)
   Genes: ERR2221374.contigs.RAST.CDS.3127 or ERR2221374.contigs.RAST.CDS.3293 or ERR2221374.contigs.RAST.CDS.2289

Subsystem: Glyoxylate and dicarboxylate metabolism